# Monobactam biosynthesis - Legionella pneumophila Paris (serogroup 1)
KEGG pathway lpp00261
Organism: Legionella pneumophila Paris (serogroup 1) (Prokaryotes > Bacteria > other Gammaproteobacteria > Legionella)
Derived from the reference map by orthology, which does not show that the pathway is active here.
Class: Metabolism > Biosynthesis of other secondary metabolites

Reactions:
- L-Aspartate => 4-Phospho-L-aspartate. ATP + L-Aspartate <=> ADP + 4-Phospho-L-aspartate (R00480, EC 2.7.2.4). Catalysed by bifunctional diaminopimelate decarboxylase / aspartate kinase: lysAC (lpp1774).
- Pyruvate + L-Aspartate 4-semialdehyde => (2S,4S)-4-Hydroxy-2,3,4,5-tetrahydrodipicolinate. L-Aspartate 4-semialdehyde + Pyruvate <=> (2S,4S)-4-Hydroxy-2,3,4,5-tetrahydrodipicolinate + H2O (R10147, EC 4.3.3.7). Catalysed by 4-hydroxy-tetrahydrodipicolinate synthase: dapA (lpp2262), lpp2860.
- (2S,4S)-4-Hydroxy-2,3,4,5-tetrahydrodipicolinate => 2,3,4,5-Tetrahydrodipicolinate. 2,3,4,5-Tetrahydrodipicolinate + NAD+ + H2O <=> (2S,4S)-4-Hydroxy-2,3,4,5-tetrahydrodipicolinate + NADH + H+ (R04198, EC 1.17.1.8). Catalysed by 4-hydroxy-tetrahydrodipicolinate reductase: dapB (lpp0146).
- (2S,4S)-4-Hydroxy-2,3,4,5-tetrahydrodipicolinate => 2,3,4,5-Tetrahydrodipicolinate. 2,3,4,5-Tetrahydrodipicolinate + NADP+ + H2O <=> (2S,4S)-4-Hydroxy-2,3,4,5-tetrahydrodipicolinate + NADPH + H+ (R04199, EC 1.17.1.8). Catalysed by 4-hydroxy-tetrahydrodipicolinate reductase: dapB.

Other genes on the map:
- asd (lpp2250): Aspartate-semialdehyde dehydrogenase [K00133; EC 1.2.1.11]
